One subsystem of AGORA2 Salmonella enterica subsp enterica serovar Hartford str 06 0676, a genome-scale metabolic model of Salmonella enterica subsp enterica serovar Hartford str 06 0676, version 2.01: 14 reactions and 19 genes.

1. Erythrose 4-phosphate dehydrogenase, EC 1.2.1.72
   D-Erythrose 4-phosphate + H2O + NAD+ <=> 4-Phospho-D-erythronate + 2 H+ + NADH  (cytosol)
   Genes: B387_RS0101430 or (B387_RS0110560 or WP_000218338.1)

2. Erythronate 4-phosphate (4per) dehydrogenase, EC 1.1.1.290
   4-Phospho-D-erythronate + NAD+ <=> H+ + NADH + 2-Oxo-3-hydroxy-4-phosphobutanoate  (cytosol)
   Genes: 1212557.4.1307_3.peg

3. O-Phospho-4-hydroxy-L-threonine:2-oxoglutarate aminotransferase, EC 2.6.1.52
   L-glutamate + 2-Oxo-3-hydroxy-4-phosphobutanoate <=> 2-Oxoglutarate + O-Phospho-4-hydroxy-L-threonine  (cytosol)
   Genes: 1212557.4.1821.peg

4. 4-Hydroxy-L-threonine synthase, EC 4.2.3.1
   H2O + O-Phospho-4-hydroxy-L-threonine => 4-Hydroxy-L-threonine + phosphate  (cytosol)
   Genes: B387_RS0115735 or WP_000781110.1

5. NAD-dependent threonine 4-phosphate dehydrogenase, EC 1.1.1.262
   NAD+ + O-Phospho-4-hydroxy-L-threonine <=> 2-Amino-3-oxo-4-phosphonooxybutyrate + H+ + NADH  (cytosol)
   Genes: 1212557.4.2680_6.peg

6. 4-hydroxythreonine-4-phosphate dehydrogenase, EC 1.1.1.262
   2-Amino-3-oxo-4-phosphonooxybutyrate + H+ => 3-Amino-2-oxopropyl phosphate + CO2  (cytosol)
   Genes: B387_RS0113185 or B387_RS0112815

7. pyridoxine 5-phosphate synthase, EC 2.6.99.2
   3-Amino-2-oxopropyl phosphate + 1-deoxy-D-xylulose 5-phosphate => 2 H2O + H+ + Pyridoxine 5-phosphate + phosphate  (cytosol)
   Genes: 1212557.4.4214.peg

8. Pyridoxine 5-Phosphate Oxidase, EC 1.4.3.5
   O2 + Pyridoxine 5-phosphate => Hydrogen peroxide + Pyridoxal 5-phosphate  (cytosol)
   Genes: 1212557.4.120.peg

9. pyridoxine 5-phosphate oxidase (anaerboic, EC 1.4.3.5
   NAD+ + Pyridoxine 5-phosphate => H+ + NADH + Pyridoxal 5-phosphate  (cytosol)

10. 4-(phosphonooxy)threonine:NAD oxidoreductase
   NAD+ + O-Phospho-4-hydroxy-L-threonine <=> 3-Amino-2-oxopropyl phosphate + CO2 + NADH  (cytosol)
   Genes: B387_RS0113185 or B387_RS0112815

11. Pyridoxamine Kinase, EC 2.7.1.35
   ATP + Pyridoxamine => ADP + H+ + Pyridoxamine 5-phosphate  (cytosol)
   Genes: (B387_RS0106900 or B387_RS0100585) or (WP_000241685.1 or B387_RS0115730)

12. Pyridoxamine 5-Phosphate Oxidase, EC 1.4.3.5
   H2O + O2 + Pyridoxamine 5-phosphate => Hydrogen peroxide + Ammonium + Pyridoxal 5-phosphate  (cytosol)
   Genes: B387_RS0100595

13. Pyridoxal Kinase, EC 2.7.1.35
   ATP + Pyridoxal => ADP + H+ + Pyridoxal 5-phosphate  (cytosol)
   Genes: 1212557.4.118_11.peg or 1212557.4.1383_11.peg

14. Pyridoxine Kinase, EC 2.7.1.35
   ATP + Pyridoxine => ADP + H+ + Pyridoxine 5-phosphate  (cytosol)
   Genes: (B387_RS0100585 or B387_RS0106900) or (WP_000241685.1 or B387_RS0115730)

Subsystem: Vitamin B6 metabolism